Cell Envelope Biosynthesis in Limosilactobacillus reuteri
Subsystem of Lreu_LR1 (Lactobacillus_reuteri_MM41A_GEM), a genome-scale metabolic model of Limosilactobacillus reuteri. It holds 87 reactions and 39 genes.
The model file names no subsystems; reactions are grouped by the subsystem or pathway that their identifiers have in BiGG, VMH, KEGG or MetaCyc, so a group may be only a fragment of its pathway.

- 3-oxo-cis-dodec-5-enoyl-[acyl-carrier protein] + H+ + NADPH → (R)-3-hydroxy-cis-dodec-5-enoyl-[acyl-carrier protein] + NADP+ in the cytosol. 3-oxoacyl-[acyl-carrier-protein] reductase (n-C12:1) (EC 1.1.1.100), encoded by DKZ20_09880. MetaNetX MNXR94943.
- (R)-3-hydroxy-cis-dodec-5-enoyl-[acyl-carrier protein] → H2O + Trans-3-cis-5-dodecenoyl-[acyl-carrier protein] in the cytosol. 3-hydroxyacyl-[acyl-carrier-protein] dehydratase (n-C12:1) (EC 4.2.1.61), encoded by b0954_missing or DKZ20_09895. MetaNetX MNXR94878.
- H+ + NADH + Trans-3-cis-5-dodecenoyl-[acyl-carrier protein] → Cis-dodec-5-enoyl-[acyl-carrier protein] (n-C12:1) + NAD+ in the cytosol. Enoyl-[acyl-carrier-protein] reductase (NADH) (n-C12:1) (EC 1.3.1.9), encoded by DKZ20_09915. MetaNetX MNXR97849.
- H+ + NADPH + Trans-3-cis-5-dodecenoyl-[acyl-carrier protein] → Cis-dodec-5-enoyl-[acyl-carrier protein] (n-C12:1) + NADP+ in the cytosol. Enoyl-[acyl-carrier-protein] reductase (NADPH) (n-C12:1) (EC 1.3.1.10), encoded by DKZ20_09915. MetaNetX MNXR97850.
- 3-oxo-cis-myristol-7-eoyl-[acyl-carrier protein] + H+ + NADPH → (R)-3-hydroxy-cis-myristol-7-eoyl-[acyl-carrier protein] + NADP+ in the cytosol. 3-oxoacyl-[acyl-carrier-protein] reductase (n-C14:1) (EC 1.1.1.100), encoded by DKZ20_09880. MetaNetX MNXR94945.
- (R)-3-hydroxy-cis-myristol-7-eoyl-[acyl-carrier protein] → H2O + Trans-3-cis-7-myristoleoyl-[acyl-carrier protein] in the cytosol. 3-hydroxyacyl-[acyl-carrier-protein] dehydratase (n-C14:1) (EC 4.2.1.61), encoded by b0954_missing or DKZ20_09895. MetaNetX MNXR94880.
- H+ + NADH + Trans-3-cis-7-myristoleoyl-[acyl-carrier protein] → NAD+ + Cis-tetradec-7-enoyl-[acyl-carrier protein] (n-C14:1) in the cytosol. Enoyl-[acyl-carrier-protein] reductase (NADH) (n-C14:1) (EC 1.3.1.9), encoded by DKZ20_09915. MetaNetX MNXR97853.
- H2O + Cis-tetradec-7-enoyl-[acyl-carrier protein] (n-C14:1) ⇌ Acyl carrier protein + H+ + tetradecenoate (n-C14:1) in the cytosol. fatty-acyl-ACP hydrolase (EC 3.1.2.14), encoded by DKZ20_03955.
- Dodecanoyl-ACP (n-C12:0ACP) + H2O ⇌ Acyl carrier protein + Dodecanoate + H+ in the cytosol. fatty-acyl-ACP hydrolase (EC 3.1.2.21), encoded by DKZ20_03955.
- H2O + Myristoyl-ACP (n-C14:0ACP) ⇌ Acyl carrier protein + H+ + tetradecanoate in the cytosol. fatty-acyl-ACP hydrolase (EC 3.1.2.14), encoded by DKZ20_03955.
- H2O + Palmitoyl-ACP (n-C16:0ACP) ⇌ Acyl carrier protein + H+ + Hexadecanoate (n-C16:0) in the cytosol. fatty-acyl-ACP hydrolase (EC 3.1.2.14), encoded by DKZ20_03955.
- H2O + Hexadecanoyl acyl carrier protein ⇌ Acyl carrier protein + H+ + hexadecenoate (n-C16:1) in the cytosol. fatty-acyl-ACP hydrolase (EC 3.1.2.14), encoded by DKZ20_03955.
- H+ + NADPH + Trans-3-cis-7-myristoleoyl-[acyl-carrier protein] → NADP+ + Cis-tetradec-7-enoyl-[acyl-carrier protein] (n-C14:1) in the cytosol. Enoyl-[acyl-carrier-protein] reductase (NADPH) (n-C14:1) (EC 1.3.1.10), encoded by DKZ20_09915. MetaNetX MNXR97854.
- 3-oxo-cis-palm-9-eoyl-[acyl-carrier protein] + H+ + NADPH → (R)-3-hydroxy-cis-palm-9-eoyl-[acyl-carrier protein] + NADP+ in the cytosol. 3-oxoacyl-[acyl-carrier-protein] reductase (n-C16:1) (EC 1.1.1.100), encoded by DKZ20_09880. MetaNetX MNXR94947.
- (R)-3-hydroxy-cis-palm-9-eoyl-[acyl-carrier protein] → H2O + Trans-3-cis-9-palmitoleoyl-[acyl-carrier protein] in the cytosol. 3-hydroxyacyl-[acyl-carrier-protein] dehydratase (n-C16:1) (EC 4.2.1.61), encoded by b0954_missing or DKZ20_09895. MetaNetX MNXR94882.
- H+ + NADH + Trans-3-cis-9-palmitoleoyl-[acyl-carrier protein] → Hexadecanoyl acyl carrier protein + NAD+ in the cytosol. Enoyl-[acyl-carrier-protein] reductase (NADH) (n-C16:1) (EC 1.3.1.9), encoded by DKZ20_09915. MetaNetX MNXR97857.
- H+ + Hexadecanoyl acyl carrier protein + Malonyl acyl carrier protein → 3-oxo-cis-vacc-11-enoyl-[acyl-carrier protein] + Acyl carrier protein + CO2 in the cytosol. 3-oxoacyl-[acyl-carrier-protein] synthase (n-C18:1) (EC 2.3.1.179), encoded by DKZ20_09885. MetaNetX MNXR94962.
- 3-oxo-cis-vacc-11-enoyl-[acyl-carrier protein] + H+ + NADPH → (R)-3-hydroxy-cis-vacc-11-enoyl-[acyl-carrier protein] + NADP+ in the cytosol. 3-oxoacyl-[acyl-carrier-protein] reductase (n-C18:1) (EC 1.1.1.100), encoded by DKZ20_09880. MetaNetX MNXR94949.
- (R)-3-hydroxy-cis-vacc-11-enoyl-[acyl-carrier protein] → H2O + Trans-3-cis-11-vacceoyl-[acyl-carrier protein] in the cytosol. 3-hydroxyacyl-[acyl-carrier-protein] dehydratase (n-C18:1) (EC 4.2.1.61), encoded by b0954_missing or DKZ20_09895. MetaNetX MNXR94884.
- H+ + NADH + Trans-3-cis-11-vacceoyl-[acyl-carrier protein] → NAD+ + Cis Octadec 2 enoyl acyl carrier protein in the cytosol. Enoyl-[acyl-carrier-protein] reductase (NADH) (n-C18:1) (EC 1.3.1.9), encoded by DKZ20_09915. MetaNetX MNXR97861.
- H+ + NADPH + Trans-3-cis-11-vacceoyl-[acyl-carrier protein] → NADP+ + Cis Octadec 2 enoyl acyl carrier protein in the cytosol. Enoyl-[acyl-carrier-protein] reductase (NADPH) (n-C18:1) (EC 1.3.1.10), encoded by DKZ20_09915. MetaNetX MNXR97862.
- H+ + NADPH + Trans-3-cis-9-palmitoleoyl-[acyl-carrier protein] → Hexadecanoyl acyl carrier protein + NADP+ in the cytosol. Enoyl-[acyl-carrier-protein] reductase (NADPH) (n-C16:1) (EC 1.3.1.10), encoded by DKZ20_09915. MetaNetX MNXR97858.
- Acetoacetyl acyl carrier protein + H+ + NADPH ⇌ (3R)-3-Hydroxyacyl-[acyl-carrier protein] + NADP+ in the cytosol. 3-oxoacyl-[acyl-carrier-protein] reductase (n-C4:0) (EC 1.1.1.100), encoded by DKZ20_09880. MetaNetX MNXR94950.
- (3R)-3-Hydroxyacyl-[acyl-carrier protein] → But 2 enoyl acyl carrier protein + H2O in the cytosol. 3-hydroxyacyl-[acyl-carrier-protein] dehydratase (n-C4:0) (EC 4.2.1.58), encoded by b0954_missing or DKZ20_09895. MetaNetX MNXR94885.
- But 2 enoyl acyl carrier protein + H+ + NADH → Butyryl acyl carrier protein + NAD+ in the cytosol. Enoyl-[acyl-carrier-protein] reductase (NADH) (n-C4:0) (EC 2.3.1.-), encoded by DKZ20_09915. MetaNetX MNXR97863.
- Butyryl acyl carrier protein + H+ + Malonyl acyl carrier protein → 3-Oxohexanoyl-[acyl-carrier protein] + Acyl carrier protein + CO2 in the cytosol. 3-oxoacyl-[acyl-carrier-protein] synthase (n-C6:0) (EC 2.3.1.86), encoded by DKZ20_09885 or b2323_missing. MetaNetX MNXR94963.
- 3-Oxohexanoyl-[acyl-carrier protein] + H+ + NADPH ⇌ (R)-3-Hydroxyhexanoyl-[acyl-carrier protein] + NADP+ in the cytosol. 3-oxoacyl-[acyl-carrier-protein] reductase (n-C6:0) (EC 1.1.1.100, 2.3.1.-, 2.3.1.85, 2.3.1.86), encoded by DKZ20_09880. KEGG R04953; MetaNetX MNXR94952.
- (R)-3-Hydroxyhexanoyl-[acyl-carrier protein] → H2O + Trans-Hex-2-enoyl-[acyl-carrier protein] in the cytosol. 3-hydroxyacyl-[acyl-carrier-protein] dehydratase (n-C6:0) (EC 2.3.1.-, 2.3.1.85, 2.3.1.86, 4.2.1.58, 4.2.1.59), encoded by b0954_missing or DKZ20_09895. KEGG R04954; MetaNetX MNXR94887.
- H+ + NADH + Trans-Hex-2-enoyl-[acyl-carrier protein] → Hexanoyl acyl carrier protein + NAD+ in the cytosol. Enoyl-[acyl-carrier-protein] reductase (NADH) (n-C6:0) (EC 2.3.1.-), encoded by DKZ20_09915. MetaNetX MNXR97865.
- H+ + Hexanoyl acyl carrier protein + Malonyl acyl carrier protein → 3-Oxooctanoyl-[acyl-carrier protein] + Acyl carrier protein + CO2 in the cytosol. 3-oxoacyl-[acyl-carrier-protein] synthase (n-C8:0) (EC 2.3.1.86), encoded by b2323_missing or DKZ20_09885. MetaNetX MNXR94964.
- 3-Oxooctanoyl-[acyl-carrier protein] + H+ + NADPH ⇌ (R)-3-Hydroxyoctanoyl-[acyl-carrier protein] + NADP+ in the cytosol. 3-oxoacyl-[acyl-carrier-protein] reductase (n-C8:0) (EC 1.1.1.100, 2.3.1.-, 2.3.1.85, 2.3.1.86), encoded by DKZ20_09880. KEGG R04536; MetaNetX MNXR94953.
- (R)-3-Hydroxyoctanoyl-[acyl-carrier protein] → H2O + Trans-Oct-2-enoyl-[acyl-carrier protein] in the cytosol. 3-hydroxyacyl-[acyl-carrier-protein] dehydratase (n-C8:0) (EC 2.3.1.-, 2.3.1.85, 2.3.1.86, 4.2.1.58, 4.2.1.59, 4.2.1.61), encoded by b0954_missing or DKZ20_09895. KEGG R04537; MetaNetX MNXR94888.
- H+ + NADH + Trans-Oct-2-enoyl-[acyl-carrier protein] → NAD+ + Octanoyl acyl carrier protein in the cytosol. Enoyl-[acyl-carrier-protein] reductase (NADH) (n-C8:0) (EC 2.3.1.-), encoded by DKZ20_09915. MetaNetX MNXR97867.
- H+ + Malonyl acyl carrier protein + Octanoyl acyl carrier protein → 3-Oxodecanoyl-[acyl-carrier protein] + Acyl carrier protein + CO2 in the cytosol. 3-oxoacyl-[acyl-carrier-protein] synthase (n-C10:0) (EC 2.3.1.86), encoded by b2323_missing or DKZ20_09885. MetaNetX MNXR94954.
- 3-Oxodecanoyl-[acyl-carrier protein] + H+ + NADPH ⇌ (R)-3-Hydroxydecanoyl-[acyl-carrier protein] + NADP+ in the cytosol. 3-oxoacyl-[acyl-carrier-protein] reductase (n-C10:0) (EC 1.1.1.100, 2.3.1.-, 2.3.1.85, 2.3.1.86), encoded by DKZ20_09880. KEGG R04534; MetaNetX MNXR94941.
- (R)-3-Hydroxydecanoyl-[acyl-carrier protein] → H2O + Trans-Dec-2-enoyl-[acyl-carrier protein] in the cytosol. 3-hydroxyacyl-[acyl-carrier-protein] dehydratase (n-C10:0) (EC 2.3.1.-, 2.3.1.85, 2.3.1.86, 4.2.1.58, 4.2.1.59, 4.2.1.60, 4.2.1.61), encoded by b0954_missing or DKZ20_09895. KEGG R04535; MetaNetX MNXR94876.
- H+ + NADH + Trans-Dec-2-enoyl-[acyl-carrier protein] → Decanoyl-ACP (n-C10:0ACP) + NAD+ in the cytosol. Enoyl-[acyl-carrier-protein] reductase (NADH) (n-C10:0) (EC 2.3.1.-), encoded by DKZ20_09915. MetaNetX MNXR97845.
- Decanoyl-ACP (n-C10:0ACP) + H+ + Malonyl acyl carrier protein → 3-Oxododecanoyl-[acyl-carrier protein] + Acyl carrier protein + CO2 in the cytosol. 3-oxoacyl-[acyl-carrier-protein] synthase (n-C12:0) (EC 2.3.1.86), encoded by DKZ20_09885 or b2323_missing. MetaNetX MNXR94955.
- 3-Oxododecanoyl-[acyl-carrier protein] + H+ + NADPH ⇌ (R)-3-Hydroxydodecanoyl-[acyl-carrier protein] + NADP+ in the cytosol. 3-oxoacyl-[acyl-carrier-protein] reductase (n-C12:0) (EC 1.1.1.100, 2.3.1.-, 2.3.1.85, 2.3.1.86), encoded by DKZ20_09880. KEGG R04964; MetaNetX MNXR94942.
- (R)-3-Hydroxydodecanoyl-[acyl-carrier protein] → H2O + Trans-Dodec-2-enoyl-[acyl-carrier protein] in the cytosol. 3-hydroxyacyl-[acyl-carrier-protein] dehydratase (n-C12:0) (EC 2.3.1.-, 2.3.1.85, 2.3.1.86, 4.2.1.58, 4.2.1.59, 4.2.1.60, 4.2.1.61), encoded by DKZ20_09895 or b0954_missing. KEGG R04965; MetaNetX MNXR94877.
- H+ + NADH + Trans-Dodec-2-enoyl-[acyl-carrier protein] → Dodecanoyl-ACP (n-C12:0ACP) + NAD+ in the cytosol. Enoyl-[acyl-carrier-protein] reductase (NADH) (n-C12:0) (EC 2.3.1.-), encoded by DKZ20_09915. MetaNetX MNXR97847.
- Dodecanoyl-ACP (n-C12:0ACP) + H+ + Malonyl acyl carrier protein → 3-Oxotetradecanoyl-[acyl-carrier protein] + Acyl carrier protein + CO2 in the cytosol. 3-oxoacyl-[acyl-carrier-protein] synthase (n-C14:0) (EC 2.3.1.86), encoded by b2323_missing or DKZ20_09885. MetaNetX MNXR94957.
- 3-Oxotetradecanoyl-[acyl-carrier protein] + H+ + NADPH ⇌ (R)-3-Hydroxytetradecanoyl-[acyl-carrier protein] + NADP+ in the cytosol. 3-oxoacyl-[acyl-carrier-protein] reductase (n-C14:0) (EC 1.1.1.100, 2.3.1.-, 2.3.1.85, 2.3.1.86), encoded by DKZ20_09880. KEGG R04566; MetaNetX MNXR94944.
- (R)-3-Hydroxytetradecanoyl-[acyl-carrier protein] → H2O + Trans-Tetradec-2-enoyl-[acyl-carrier protein] in the cytosol. 3-hydroxyacyl-[acyl-carrier-protein] dehydratase (n-C14:0) (EC 2.3.1.-, 2.3.1.85, 2.3.1.86, 4.2.1.59, 4.2.1.61), encoded by b0954_missing or DKZ20_09895. KEGG R04568; MetaNetX MNXR94879.
- H+ + NADH + Trans-Tetradec-2-enoyl-[acyl-carrier protein] → Myristoyl-ACP (n-C14:0ACP) + NAD+ in the cytosol. Enoyl-[acyl-carrier-protein] reductase (NADH) (n-C14:0) (EC 2.3.1.-), encoded by DKZ20_09915. MetaNetX MNXR97851.
- H+ + Malonyl acyl carrier protein + Myristoyl-ACP (n-C14:0ACP) → 3-Oxohexadecanoyl-[acyl-carrier protein] + Acyl carrier protein + CO2 in the cytosol. 3-oxoacyl-[acyl-carrier-protein] synthase (n-C16:0) (EC 2.3.1.86), encoded by b2323_missing or DKZ20_09885. MetaNetX MNXR94959.
- 3-Oxohexadecanoyl-[acyl-carrier protein] + H+ + NADPH ⇌ R-3-hydroxypalmitoyl-[acyl-carrier protein] + NADP+ in the cytosol. 3-oxoacyl-[acyl-carrier-protein] reductase (n-C16:0) (EC 1.1.1.100, 2.3.1.-, 2.3.1.85, 2.3.1.86), encoded by DKZ20_09880. KEGG R04543; MetaNetX MNXR94946.
- R-3-hydroxypalmitoyl-[acyl-carrier protein] → H2O + Trans-Hexadec-2-enoyl-[acyl-carrier protein] in the cytosol. 3-hydroxyacyl-[acyl-carrier-protein] dehydratase (n-C16:0) (EC 2.3.1.-, 2.3.1.85, 2.3.1.86, 4.2.1.59, 4.2.1.61), encoded by b0954_missing or DKZ20_09895. KEGG R04544; MetaNetX MNXR94881.
- H+ + NADH + Trans-Hexadec-2-enoyl-[acyl-carrier protein] → NAD+ + Palmitoyl-ACP (n-C16:0ACP) in the cytosol. Enoyl-[acyl-carrier-protein] reductase (NADH) (n-C16:0) (EC 1.3.1.9), encoded by DKZ20_09915. MetaNetX MNXR97855.
- H+ + Malonyl acyl carrier protein + Palmitoyl-ACP (n-C16:0ACP) → 3-Oxooctadecanoyl-[acyl-carrier protein] + Acyl carrier protein + CO2 in the cytosol. 3-oxoacyl-[acyl-carrier-protein] synthase (n-C18:0) (EC 2.3.1.41), encoded by DKZ20_09885 or b2323_missing. MetaNetX MNXR94961.
- 3-Oxooctadecanoyl-[acyl-carrier protein] + H+ + NADPH ⇌ (R)-3-Hydroxyoctadecanoyl-[acyl-carrier protein] + NADP+ in the cytosol. 3-oxoacyl-[acyl-carrier-protein] reductase (n-C18:0) (EC 1.1.1.100), encoded by DKZ20_09880. MetaNetX MNXR94948.
- (R)-3-Hydroxyoctadecanoyl-[acyl-carrier protein] → H2O + Trans-octadec-2-enoyl-[acyl-carrier protein] in the cytosol. 3-hydroxyacyl-[acyl-carrier-protein] dehydratase (n-C18:0) (EC 2.3.1.-, 4.2.1.-, 4.2.1.61), encoded by b0954_missing or DKZ20_09895. KEGG R07764; MetaNetX MNXR94883.
- H+ + NADH + Trans-octadec-2-enoyl-[acyl-carrier protein] → NAD+ + Octadecanoyl-ACP (n-C18:0ACP) in the cytosol. Enoyl-[acyl-carrier-protein] reductase (NADH) (n-C18:0) (EC 1.3.1.9), encoded by DKZ20_09915. MetaNetX MNXR97859.
- H+ + NADPH + Trans-octadec-2-enoyl-[acyl-carrier protein] → NADP+ + Octadecanoyl-ACP (n-C18:0ACP) in the cytosol. Enoyl-[acyl-carrier-protein] reductase (NADPH) (n-C18:0) (EC 1.3.1.10), encoded by DKZ20_09915. MetaNetX MNXR97860.
- H+ + NADPH + Trans-Hexadec-2-enoyl-[acyl-carrier protein] → NADP+ + Palmitoyl-ACP (n-C16:0ACP) in the cytosol. Enoyl-[acyl-carrier-protein] reductase (NADPH) (n-C16:0) (EC 1.3.1.10), encoded by DKZ20_09915. MetaNetX MNXR97856.
- H+ + NADPH + Trans-Tetradec-2-enoyl-[acyl-carrier protein] → Myristoyl-ACP (n-C14:0ACP) + NADP+ in the cytosol. Enoyl-[acyl-carrier-protein] reductase (NADPH) (n-C14:0) (EC 2.3.1.86), encoded by DKZ20_09915. MetaNetX MNXR97852.
- H+ + NADPH + Trans-Dodec-2-enoyl-[acyl-carrier protein] → Dodecanoyl-ACP (n-C12:0ACP) + NADP+ in the cytosol. Enoyl-[acyl-carrier-protein] reductase (NADPH) (n-C12:0) (EC 2.3.1.86), encoded by DKZ20_09915. MetaNetX MNXR97848.
- H+ + NADPH + Trans-Dec-2-enoyl-[acyl-carrier protein] → Decanoyl-ACP (n-C10:0ACP) + NADP+ in the cytosol. Enoyl-[acyl-carrier-protein] reductase (NADPH) (n-C10:0) (EC 2.3.1.86), encoded by DKZ20_09915. MetaNetX MNXR97846.
- H+ + NADPH + Trans-Oct-2-enoyl-[acyl-carrier protein] → NADP+ + Octanoyl acyl carrier protein in the cytosol. Enoyl-[acyl-carrier-protein] reductase (NADPH) (n-C8:0) (EC 2.3.1.86), encoded by DKZ20_09915. MetaNetX MNXR97868.
- H+ + NADPH + Trans-Hex-2-enoyl-[acyl-carrier protein] → Hexanoyl acyl carrier protein + NADP+ in the cytosol. Enoyl-[acyl-carrier-protein] reductase (NADPH) (n-C6:0) (EC 2.3.1.86), encoded by DKZ20_09915. MetaNetX MNXR97866.
- But 2 enoyl acyl carrier protein + H+ + NADPH → Butyryl acyl carrier protein + NADP+ in the cytosol. Enoyl-[acyl-carrier-protein] reductase (NADPH) (n-C4:0) (EC 2.3.1.86), encoded by DKZ20_09915. MetaNetX MNXR97864.
- 2 D-Alanine + ATP ⇌ ADP + D-Alanyl-D-alanine + H+ + Phosphate in the cytosol. D-alanine-D-alanine ligase (reversible) (EC 6.3.2.4), encoded by DKZ20_08870 or b0092_missing. Rhea 11224, 11225; KEGG R01150; MetaNetX MNXR95678.
- D-Alanyl-D-alanine + ATP + UDP-N-acetylmuramoyl-L-alanyl-D-gamma-glutamyl-meso-2,6-diaminopimelate → ADP + H+ + Phosphate + UDP-N-acetylmuramoyl-L-alanyl-D-glutamyl-meso-2,6-diaminopimeloyl-D-alanyl-D-alanine in the cytosol. UDP-N-acetylmuramoyl-L-alanyl-D-glutamyl-meso-2,6-diaminopimeloyl-D-alanyl-D-alanine synthetase (EC 6.3.2.10), encoded by DKZ20_10275. MetaNetX MNXR105094.
- Undecaprenyl phosphate + UDP-N-acetylmuramoyl-L-alanyl-D-glutamyl-meso-2,6-diaminopimeloyl-D-alanyl-D-alanine → Undecaprenyl-diphospho-N-acetylmuramoyl-L-alanyl-D-glutamyl-meso-2,6-diaminopimeloyl-D-alanyl-D-alanine + UMP in the cytosol. Phospho-N-acetylmuramoyl-pentapeptide-transferase (meso-2,6-diaminopimelate) (EC 2.7.8.13), encoded by DKZ20_02040. MetaNetX MNXR102373.
- UDP-N-acetyl-D-glucosamine + Undecaprenyl-diphospho-N-acetylmuramoyl-L-alanyl-D-glutamyl-meso-2,6-diaminopimeloyl-D-alanyl-D-alanine → H+ + Undecaprenyl-diphospho-N-acetylmuramoyl-(N-acetylglucosamine)-L-ala-D-glu-meso-2,6-diaminopimeloyl-D-ala-D-ala + UDP in the cytosol. UDP-N-acetylglucosamine-N-acetylmuramyl-(pentapeptide)pyrophosphoryl-undecaprenol N-acetylglucosamine transferase (EC 2.4.1.227), encoded by DKZ20_02050. MetaNetX MNXR105037.
- Undecaprenyl phosphate + UDPglucose ⇌ Undecaprenol-diphosphate-glucose + UMP in the cytosol. Undecaprenyl-phosphate glucose phosphotransferase, encoded by DKZ20_03055.
- Acetyl-CoA + D-Glucosamine 1-phosphate → N-Acetyl-D-glucosamine 1-phosphate + CoA + H+ in the cytosol. Glucosamine-1-phosphate N-acetyltransferase (EC 2.3.1.157, 2.3.1.4), encoded by DKZ20_06575. MetaNetX MNXR99841.
- N-Acetyl-D-glucosamine 1-phosphate + H+ + UTP → Diphosphate + UDP-N-acetyl-D-glucosamine in the cytosol. UDP-N-acetylglucosamine diphosphorylase (EC 2.7.7.23), encoded by DKZ20_06575. MetaNetX MNXR105033.
- Poly-?-1,6-N-acetyl-D-glucosamine + UDP ⇌ UDP-N-acetyl-D-glucosamine in the cytosol. Poly-?-1,6-N-acetyl-D-glucosamine synthase, encoded by b1021_missing and DKZ20_08770.
- UDP-N-acetyl-D-glucosamine ⇌ UDP-N-acetyl-D-mannosamine in the cytosol. UDP-N-acetylglucosamine 2-epimerase (EC 5.1.3.14), encoded by DKZ20_04075 or DKZ20_02985. Rhea 17213, 17214; KEGG R00420; MetaNetX MNXR105024.
- Phosphoenolpyruvate + UDP-N-acetyl-D-glucosamine → Phosphate + UDP-N-acetyl-3-O-(1-carboxyvinyl)-D-glucosamine in the cytosol. UDP-N-acetylglucosamine 1-carboxyvinyltransferase (EC 2.5.1.7), encoded by DKZ20_11150 or DKZ20_10770. Rhea 18681, 18682; KEGG R00660; MetaNetX MNXR105032.
- H+ + NADPH + UDP-N-acetyl-3-O-(1-carboxyvinyl)-D-glucosamine → NADP+ + UDP-N-acetylmuramate in the cytosol. UDP-N-acetylenolpyruvoylglucosamine reductase (EC 1.3.1.98), encoded by DKZ20_08390. Rhea 12248, 12249; KEGG R03192; MetaNetX MNXR105041.
- L-Alanine + ATP + UDP-N-acetylmuramate → ADP + H+ + Phosphate + UDP-N-acetylmuramoyl-L-alanine in the cytosol. UDP-N-acetylmuramoyl-L-alanine synthetase (EC 6.3.2.8), encoded by DKZ20_03555. Rhea 23372, 23373; KEGG R03193; MetaNetX MNXR105039.
- ATP + D-Glutamate + UDP-N-acetylmuramoyl-L-alanine → ADP + H+ + Phosphate + UDP-N-acetylmuramoyl-L-alanyl-D-glutamate in the cytosol. UDP-N-acetylmuramoyl-L-alanyl-D-glutamate synthetase (EC 6.3.2.9), encoded by DKZ20_02045. Rhea 16429, 16430; KEGG R02783; MetaNetX MNXR105038.
- Meso-2,6-Diaminoheptanedioate + ATP + UDP-N-acetylmuramoyl-L-alanyl-D-glutamate → ADP + H+ + Phosphate + UDP-N-acetylmuramoyl-L-alanyl-D-gamma-glutamyl-meso-2,6-diaminopimelate in the cytosol. UDP-N-acetylmuramoyl-L-alanyl-D-glutamyl-meso-2,6-diaminopimelate synthetase (EC 6.3.2.13), encoded by DKZ20_08745 or DKZ20_07045. MetaNetX MNXR105013.
- DTTP + D-Glucose 1-phosphate + H+ → DTDPglucose + Diphosphate in the cytosol. glucose-1-phosphate thymidylyltransferase, encoded by DKZ20_03070.
- DTDPglucose → DTDP-4-dehydro-6-deoxy-D-glucose + H2O in the cytosol. DTDPglucose 4,6-dehydratase (EC 4.2.1.46), encoded by DKZ20_10685 or b2041_missing. Rhea 17221, 17222; KEGG R06513; MetaNetX MNXR104761.
- DTDP-4-dehydro-6-deoxy-D-glucose ⇌ DTDP-4-dehydro-6-deoxy-L-mannose in the cytosol. DTDP-4-dehydrorhamnose 3,5-epimerase (EC 5.1.3.13), encoded by LLMG_RS01095_missing. Rhea 16969, 16970; KEGG R06514; MetaNetX MNXR104759.
- dTDP 6 deoxy L mannose [default] + NADP+ [cytosol] ⇌ DTDP-4-dehydro-6-deoxy-L-mannose [cytosol] + H+ [cytosol] + NADPH [cytosol]. DTDP 4 dehydrorhamnose reductase (EC 1.1.1.133), encoded by LLMG_RS01110_missing.
- D-Glucose 1-phosphate + H+ + UTP ⇌ Diphosphate + UDPglucose in the cytosol. UTP-glucose-1-phosphate uridylyltransferase (irreversible) (EC 2.7.7.64, 2.7.7.9), encoded by DKZ20_04450. Rhea 19889, 19890; KEGG R00289; MetaNetX MNXR100022.
- D-Fructose 6-phosphate + L-Glutamine → D-Glucosamine 6-phosphate + L-Glutamate in the cytosol. Glutamine-fructose-6-phosphate transaminase (EC 2.6.1.16), encoded by DKZ20_08425. MetaNetX MNXR100107.
- D-Glucosamine 1-phosphate ⇌ D-Glucosamine 6-phosphate in the cytosol. Phosphoglucosamine mutase (EC 5.4.2.10), encoded by DKZ20_08420. Rhea 23424, 23425; KEGG R02060; MetaNetX MNXR102526.
- D-Glutamate ⇌ L-Glutamate in the cytosol. Glutamate racemase (EC 5.1.1.3), encoded by DKZ20_04755. Rhea 12813, 12814; KEGG R00260; MetaNetX MNXR100288.
- H2O + 1D-myo-Inositol 1-phosphate → Myo-Inositol + Phosphate in the cytosol. Myo-inositol 1-phosphatase (EC 3.1.3.25), encoded by DKZ20_02275 or DKZ20_08635. Rhea 27670, 27671; KEGG R01185; MetaNetX MNXR101570.
- H2O + Undecaprenyl diphosphate → H+ + Phosphate + Undecaprenyl phosphate in the cytosol. Undecaprenyl-diphosphatase, no gene assigned. Rhea 17069, 17070; MetaNetX MNXR105042.
- UDPgalactose → UDP-D-galacto-1,4-furanose in the cytosol. UDPgalactopyranose mutase (EC 5.4.99.9), encoded by DKZ20_03060 or lp_1219_missing. Rhea 24132, 24133; KEGG R00505; MetaNetX MNXR105058.
- H2O + Isoprimeverose → D-Glucose + D-Xylose in the cytosol. ?-D-xyloside xylohydrolase, encoded by DKZ20_10525.

Genes: b0954_missing, DKZ20_09895, DKZ20_09880, b2323_missing, DKZ20_09885, DKZ20_08870, b0092_missing, DKZ20_09915, DKZ20_03955, DKZ20_06575, DKZ20_03070, DKZ20_04450, DKZ20_08425, DKZ20_04755, DKZ20_02275, DKZ20_08635, DKZ20_02040, DKZ20_08420, b1021_missing, DKZ20_08770, LLMG_RS01095_missing, LLMG_RS01110_missing, DKZ20_10685, b2041_missing, DKZ20_08745, DKZ20_07045, DKZ20_04075, DKZ20_02985, DKZ20_11150, DKZ20_10770, DKZ20_02050, DKZ20_02045, DKZ20_03555, DKZ20_08390, DKZ20_03060, lp_1219_missing, DKZ20_03055, DKZ20_10275, DKZ20_10525